Aminoacyl-tRNA biosynthesis in Candidatus Portiera aleyrodidarum BT-B-HRs
Subsystem of Path2Models BMID000000142370, a genome-scale metabolic model of Candidatus Portiera aleyrodidarum BT-B-HRs. It holds 16 reactions and 17 genes.
The model assigns no subsystems; reactions are grouped by the KEGG pathway of their KEGG reaction, so a group may be only a fragment of its pathway. Arrows are two-way because the pipeline did not curate directions.

1. L-Cysteine:tRNA(Cys) ligase (AMP-forming), EC 6.1.1.16
   H(+) + ATP + L-cysteine zwitterion + tRNA(Cys) ⇌ diphosphate(3-) + AMP + L-cysteinyl-tRNA(Cys)  (intracellular)
   Genes: C530_209
   KEGG R03650

2. L-glutamate:tRNA(Glu) ligase (AMP-forming), EC 6.1.1.17, 6.1.1.24
   ATP + L-glutamate + tRNA(Glu) ⇌ diphosphate(3-) + AMP + L-glutamyl-tRNA(Glu)  (intracellular)
   Genes: C530_111
   KEGG R05578

3. Glu-tRNA(Gln):L-glutamine amido-ligase(ADP-forming), EC 6.3.5.7
   H2O + ATP + L-glutamine zwitterion + L-glutamyl-tRNA(Glu) ⇌ 2 H(+) + ADP + L-glutamate + Gln-tRNA(Gln) + phosphate  (intracellular)
   Genes: C530_254 or C530_255 or C530_256
   KEGG R03905

4. L-Glutamine:tRNA(Gln) ligase (AMP-forming), EC 6.1.1.18
   H(+) + diphosphate(3-) + AMP + Gln-tRNA(Gln) ⇌ ATP + L-glutamine zwitterion + tRNA(Gln)  (intracellular)
   Genes: C530_208
   KEGG R03652

5. Asp-tRNA(Asn):L-glutamine amido-ligase (ADP-forming), EC 6.3.5.6
   H2O + ATP + L-glutamine zwitterion + L-aspartyl-tRNA(Asn) ⇌ 2 H(+) + ADP + L-glutamate + Asn-tRNA(Asn) + phosphate  (intracellular)
   Genes: C530_254 or C530_255 or C530_256
   KEGG R04212

6. L-Histidine:tRNA(His) ligase (AMP-forming), EC 6.1.1.21
   H(+) + diphosphate(3-) + AMP + L-histidyl-tRNA(His) ⇌ L-histidine zwitterion + ATP + tRNA(His)  (intracellular)
   Genes: C530_041
   KEGG R03655

7. L-Phenylalanine:tRNA(Ala) ligase (AMP-forming), EC 6.1.1.20
   H(+) + diphosphate(3-) + AMP + L-phenylalanyl-tRNA(Phe) ⇌ ATP + tRNA(Phe) + L-phenylalanine  (intracellular)
   Genes: C530_187 or C530_188
   KEGG R03660

8. glycine:tRNA(Gly) ligase (AMP-forming), EC 6.1.1.14
   H(+) + diphosphate(3-) + AMP + glycyl-tRNA(Gly) ⇌ glycine + ATP + tRNA(Gly)  (intracellular)
   Genes: C530_019
   KEGG R03654

9. L-Aspartate:tRNA(Asp) ligase (AMP-forming), EC 6.1.1.12, 6.1.1.23
   ATP + L-aspartate(1-) + tRNA(Asp) ⇌ diphosphate(3-) + AMP + L-aspartyl-tRNA(Asn)  (intracellular)
   Genes: C530_219
   KEGG R05577

10. L-Serine:tRNA(Ser) ligase (AMP-forming), EC 6.1.1.11
   H(+) + diphosphate(3-) + AMP + L-seryl-tRNA(Ser) ⇌ ATP + L-serine + tRNA(Ser)  (intracellular)
   Genes: C530_039
   KEGG R03662

11. L-serine:tRNASec ligase (AMP-forming), EC 6.1.1.11
   H(+) + ATP + L-serine + tRNA(Sec) ⇌ diphosphate(3-) + AMP + L-seryl-tRNA(Sec)  (intracellular)
   Genes: C530_039
   KEGG R08218

12. L-Valine:tRNAVal ligase (AMP-forming), EC 6.1.1.9
   H(+) + diphosphate(3-) + AMP + L-valyl-tRNA(Val) ⇌ L-valine zwitterion + ATP + tRNA(Val)  (intracellular)
   Genes: C530_232
   KEGG R03665

13. L-Alanine:tRNA(Ala) ligase (AMP-forming), EC 6.1.1.7
   H(+) + diphosphate(3-) + AMP + Ala-tRNA(Ala) ⇌ ATP + L-alanine zwitterion + tRNA(Ala)  (intracellular)
   Genes: C530_225
   KEGG R03038

14. L-Lysine:tRNALys ligase (AMP-forming), EC 6.1.1.6
   H(+) + ATP + L-lysinium(1+) + MNXM95609 ⇌ diphosphate(3-) + AMP + L-lysyl-tRNA(Lys)  (intracellular)
   Genes: C530_104
   KEGG R03658

15. L-Leucine:tRNA(Leu) ligase (AMP-forming), EC 6.1.1.4
   H(+) + diphosphate(3-) + AMP + Leu-tRNA(Leu) ⇌ L-leucine zwitterion + ATP + tRNA(Leu)  (intracellular)
   Genes: C530_226
   KEGG R03657

16. L-proline:tRNA(Pro) ligase (AMP-forming), EC 6.1.1.15
   H(+) + diphosphate(3-) + AMP + L-prolyl-tRNA(Pro) ⇌ L-proline + ATP + tRNA(Pro)  (intracellular)
   Genes: C530_196
   KEGG R03661